Pathway: Metabolic pathways - Bacillus subtilis subsp. spizizenii W23 (part 2 of 8)
KEGG pathway bss01100
Organism: Bacillus subtilis subsp. spizizenii W23 (Prokaryotes > Bacteria > Bacilli > Bacillus)
Derived from the reference map by orthology, which does not show that the pathway is active here.

## Glycolysis (Embden-Meyerhof pathway), glucose => pyruvate (module M00001, complete in this genome)
Step 6: D-Glyceraldehyde 3-phosphate <=> 3-Phospho-D-glyceroyl phosphate. D-Glyceraldehyde 3-phosphate + Orthophosphate + NAD+ <=> 3-Phospho-D-glyceroyl phosphate + NADH + H+ (R01061, EC 1.2.1.12, 1.2.1.59). Catalysed by glyceraldehyde 3-phosphate dehydrogenase (phosphorylating): gapA (BSUW23_16670); glyceraldehyde-3-phosphate dehydrogenase (NAD(P)+) (phosphorylating): gapB (BSUW23_14105). Alternatively: D-Glyceraldehyde 3-phosphate + Orthophosphate + NADP+ <=> 3-Phospho-D-glyceroyl phosphate + NADPH + H+ (R01063, EC 1.2.1.59). Catalysed by glyceraldehyde-3-phosphate dehydrogenase (NAD(P)+) (phosphorylating): gapB.
Step 7: 3-Phospho-D-glyceroyl phosphate <=> 3-Phospho-D-glycerate. ATP + 3-Phospho-D-glycerate <=> ADP + 3-Phospho-D-glyceroyl phosphate (R01512, EC 2.7.2.3). Catalysed by phosphoglycerate kinase: pgk (BSUW23_16665).
Step 8: 3-Phospho-D-glycerate <=> 2-Phospho-D-glycerate. 2-Phospho-D-glycerate <=> 3-Phospho-D-glycerate (R01518, EC 5.4.2.12). Catalysed by 2,3-bisphosphoglycerate-independent phosphoglycerate mutase: pgm (BSUW23_16655).
Step 9: 2-Phospho-D-glycerate <=> Phosphoenolpyruvate. 2-Phospho-D-glycerate <=> Phosphoenolpyruvate + H2O (R00658, EC 4.2.1.11). Catalysed by enolase 1/2/3: eno (BSUW23_16650).
Step 10: Phosphoenolpyruvate <=> Pyruvate. ATP + Pyruvate <=> ADP + Phosphoenolpyruvate (R00200, EC 2.7.1.40). Catalysed by pyruvate kinase: pyk (BSUW23_14185).

## Histidine biosynthesis, PRPP => histidine (module M00026, complete in this genome)
Step 1: 5-Phospho-alpha-D-ribose 1-diphosphate <=> 1-(5-Phospho-D-ribosyl)-ATP. 1-(5-Phospho-D-ribosyl)-ATP + Diphosphate <=> ATP + 5-Phospho-alpha-D-ribose 1-diphosphate (R01071, EC 2.4.2.17). Catalysed by ATP phosphoribosyltransferase: hisG (BSUW23_17115); ATP phosphoribosyltransferase regulatory subunit: hisZ (BSUW23_17120).
Step 2: 1-(5-Phospho-D-ribosyl)-ATP <=> Phosphoribosyl-AMP. 1-(5-Phospho-D-ribosyl)-ATP + H2O <=> Phosphoribosyl-AMP + Diphosphate (R04035, EC 3.6.1.31). Catalysed by phosphoribosyl-AMP cyclohydrolase / phosphoribosyl-ATP pyrophosphohydrolase: hisI (BSUW23_17085).
Step 3: Phosphoribosyl-AMP <=> 5-(5-Phospho-D-ribosylaminoformimino)-1-(5-phosphoribosyl)-imidazole-4-carboxamide. Phosphoribosyl-AMP + H2O <=> 5-(5-Phospho-D-ribosylaminoformimino)-1-(5-phosphoribosyl)-imidazole-4-carboxamide (R04037, EC 3.5.4.19). Catalysed by phosphoribosyl-AMP cyclohydrolase / phosphoribosyl-ATP pyrophosphohydrolase: hisI.
Step 4: 5-(5-Phospho-D-ribosylaminoformimino)-1-(5-phosphoribosyl)-imidazole-4-carboxamide <=> N-(5'-Phospho-D-1'-ribulosylformimino)-5-amino-1-(5''-phospho-D-ribosyl)-4-imidazolecarboxamide (R04640, EC 5.3.1.16). Catalysed by phosphoribosylformimino-5-aminoimidazole carboxamide ribotide isomerase: hisA (BSUW23_17095).
Step 5: N-(5'-Phospho-D-1'-ribulosylformimino)-5-amino-1-(5''-phospho-D-ribosyl)-4-imidazolecarboxamide <=> D-erythro-1-(Imidazol-4-yl)glycerol 3-phosphate. N-(5'-Phospho-D-1'-ribulosylformimino)-5-amino-1-(5''-phospho-D-ribosyl)-4-imidazolecarboxamide + L-Glutamine <=> D-erythro-1-(Imidazol-4-yl)glycerol 3-phosphate + 1-(5'-Phosphoribosyl)-5-amino-4-imidazolecarboxamide + L-Glutamate (R04558, EC 4.3.2.10). Catalysed by imidazole glycerol-phosphate synthase subunit HisF: hisF (BSUW23_17090); imidazole glycerol-phosphate synthase subunit HisH: hisH (BSUW23_17100).
Step 6: D-erythro-1-(Imidazol-4-yl)glycerol 3-phosphate <=> 3-(Imidazol-4-yl)-2-oxopropyl phosphate. D-erythro-1-(Imidazol-4-yl)glycerol 3-phosphate <=> 3-(Imidazol-4-yl)-2-oxopropyl phosphate + H2O (R03457, EC 4.2.1.19). Catalysed by imidazoleglycerol-phosphate dehydratase: hisB (BSUW23_17105).
Step 7: 3-(Imidazol-4-yl)-2-oxopropyl phosphate <=> L-Histidinol phosphate. L-Histidinol phosphate + 2-Oxoglutarate <=> 3-(Imidazol-4-yl)-2-oxopropyl phosphate + L-Glutamate (R03243, EC 2.6.1.9). Catalysed by histidinol-phosphate aminotransferase: hisC (BSUW23_11095).
Step 8: L-Histidinol phosphate <=> L-Histidinol. L-Histidinol phosphate + H2O <=> L-Histidinol + Orthophosphate (R03013, EC 3.1.3.15). Catalysed by histidinol-phosphatase (PHP family): hisJ (BSUW23_14350).
Step 9: L-Histidinol <=> L-Histidinal. L-Histidinol + NAD+ <=> L-Histidinal + NADH + H+ (R03012, EC 1.1.1.23). Catalysed by histidinol dehydrogenase: hisD (BSUW23_17110).
Step 10: L-Histidinal <=> L-Histidine. L-Histidinal + H2O + NAD+ <=> L-Histidine + NADH + H+ (R01163, EC 1.1.1.23). Catalysed by histidinol dehydrogenase: hisD.

## Lysine biosynthesis, acetyl-DAP pathway, aspartate => lysine (module M00525, complete in this genome)
Step 1: L-Aspartate <=> 4-Phospho-L-aspartate. ATP + L-Aspartate <=> ADP + 4-Phospho-L-aspartate (R00480, EC 2.7.2.4). Catalysed by aspartate kinase: yclM (BSUW23_01960), dapG (BSUW23_08630), lysC (BSUW23_13815).
Step 2: 4-Phospho-L-aspartate <=> L-Aspartate 4-semialdehyde. L-Aspartate 4-semialdehyde + Orthophosphate + NADP+ <=> 4-Phospho-L-aspartate + NADPH + H+ (R02291, EC 1.2.1.11). Catalysed by aspartate-semialdehyde dehydrogenase: asd (BSUW23_08625).
Step 3: L-Aspartate 4-semialdehyde <=> (2S,4S)-4-Hydroxy-2,3,4,5-tetrahydrodipicolinate. L-Aspartate 4-semialdehyde + Pyruvate <=> (2S,4S)-4-Hydroxy-2,3,4,5-tetrahydrodipicolinate + H2O (R10147, EC 4.3.3.7). Catalysed by 4-hydroxy-tetrahydrodipicolinate synthase: dapA (BSUW23_08635).
Step 4: (2S,4S)-4-Hydroxy-2,3,4,5-tetrahydrodipicolinate <=> 2,3,4,5-Tetrahydrodipicolinate. 2,3,4,5-Tetrahydrodipicolinate + NAD+ + H2O <=> (2S,4S)-4-Hydroxy-2,3,4,5-tetrahydrodipicolinate + NADH + H+ (R04198, EC 1.17.1.8). Catalysed by 4-hydroxy-tetrahydrodipicolinate reductase: dapB (BSUW23_11030). Alternatively: 2,3,4,5-Tetrahydrodipicolinate + NADP+ + H2O <=> (2S,4S)-4-Hydroxy-2,3,4,5-tetrahydrodipicolinate + NADPH + H+ (R04199, EC 1.17.1.8). Catalysed by 4-hydroxy-tetrahydrodipicolinate reductase: dapB.
Step 5: 2,3,4,5-Tetrahydrodipicolinate <=> N-Acetyl-L-2-amino-6-oxopimelate. 2,3,4,5-Tetrahydrodipicolinate + Acetyl-CoA + H2O <=> N-Acetyl-L-2-amino-6-oxopimelate + CoA (R04364, EC 2.3.1.89). Catalysed by tetrahydrodipicolinate N-acetyltransferase: dapH (BSUW23_07285).
Step 6: N-Acetyl-L-2-amino-6-oxopimelate <=> N6-Acetyl-LL-2,6-diaminoheptanedioate. N6-Acetyl-LL-2,6-diaminoheptanedioate + 2-Oxoglutarate <=> N-Acetyl-L-2-amino-6-oxopimelate + L-Glutamate (R04467, EC 2.6.1.-). Catalysed by aminotransferase: patA (BSUW23_07195).
Step 7: N6-Acetyl-LL-2,6-diaminoheptanedioate <=> LL-2,6-Diaminoheptanedioate. N6-Acetyl-LL-2,6-diaminoheptanedioate + H2O <=> Acetate + LL-2,6-Diaminoheptanedioate (R02733, EC 3.5.1.47). Catalysed by N-acetyldiaminopimelate deacetylase: dapL (BSUW23_07290).
Step 8: LL-2,6-Diaminoheptanedioate <=> meso-2,6-Diaminoheptanedioate (R02735, EC 5.1.1.7). Catalysed by diaminopimelate epimerase: dapF (BSUW23_15685).
Step 9: meso-2,6-Diaminoheptanedioate <=> L-Lysine. meso-2,6-Diaminoheptanedioate <=> L-Lysine + CO2 (R00451, EC 4.1.1.20). Catalysed by diaminopimelate decarboxylase: lysA (BSUW23_11470).

## Methionine biosynthesis, aspartate => homoserine => methionine (module M00017, complete in this genome)
Step 1: L-Aspartate <=> 4-Phospho-L-aspartate. Reaction R00480 (yclM, dapG, lysC), as in step 1 of module M00525.
Step 2: 4-Phospho-L-aspartate <=> L-Aspartate 4-semialdehyde. Reaction R02291 (asd), as in step 2 of module M00525.
Step 3: L-Aspartate 4-semialdehyde <=> L-Homoserine. L-Homoserine + NAD+ <=> L-Aspartate 4-semialdehyde + NADH + H+ (R01773, EC 1.1.1.3). Catalysed by homoserine dehydrogenase: hom (BSUW23_15730). Alternatively: L-Homoserine + NADP+ <=> L-Aspartate 4-semialdehyde + NADPH + H+ (R01775, EC 1.1.1.3). Catalysed by homoserine dehydrogenase: hom.
Step 4: L-Homoserine <=> O-Succinyl-L-homoserine. Succinyl-CoA + L-Homoserine <=> CoA + O-Succinyl-L-homoserine (R01777, EC 2.3.1.46). Catalysed by homoserine O-succinyltransferase/O-acetyltransferase: metA (BSUW23_10725).
Step 5: O-Succinyl-L-homoserine <=> L-Cystathionine. O-Succinyl-L-homoserine + L-Cysteine <=> L-Cystathionine + Succinate (R03260, EC 2.5.1.48). Catalysed by cystathionine gamma-synthase: metI (BSUW23_06010).
Step 6: From the product of step 3: L-Homoserine <=> O-Phospho-L-homoserine. ATP + L-Homoserine <=> ADP + O-Phospho-L-homoserine (R01771, EC 2.7.1.39). Catalysed by homoserine kinase: thrB (BSUW23_15720).
Step 7: O-Phospho-L-homoserine <=> L-Cystathionine. Reaction R13363. No gene is listed for this step.
Step 8: L-Cystathionine <=> L-Homocysteine. L-Cystathionine + H2O <=> L-Homocysteine + Ammonia + Pyruvate (R01286, EC 4.4.1.13). Catalysed by cysteine-S-conjugate beta-lyase: metC (BSUW23_06015); cysteine-S-conjugate beta-lyase: patB (BSUW23_15300).
Step 9: L-Homocysteine <=> L-Methionine. 5-Methyltetrahydrofolate + L-Homocysteine <=> Tetrahydrofolate + L-Methionine (R00946, EC 2.1.1.13). Catalysed by methionine synthase / methylenetetrahydrofolate reductase (NADH): yitJ (BSUW23_05580). Alternatively: 5-Methyltetrahydropteroyltri-L-glutamate + L-Homocysteine <=> Tetrahydropteroyltri-L-glutamate + L-Methionine (R04405, EC 2.1.1.14). Catalysed by 5-methyltetrahydropteroyltriglutamate--homocysteine methyltransferase: metE (BSUW23_06760).

## Riboflavin biosynthesis, plants and bacteria, GTP => riboflavin/FMN/FAD (module M00125, complete in this genome)
Step 1: GTP <=> 2,5-Diamino-6-(5-phospho-D-ribosylamino)pyrimidin-4(3H)-one. GTP + 4 H2O <=> Formate + 2,5-Diamino-6-(5-phospho-D-ribosylamino)pyrimidin-4(3H)-one + 2 Orthophosphate (R00425, EC 3.5.4.25). Catalysed by 3,4-dihydroxy 2-butanone 4-phosphate synthase / GTP cyclohydrolase II: ribA (BSUW23_11425).
Step 2: 2,5-Diamino-6-(5-phospho-D-ribosylamino)pyrimidin-4(3H)-one <=> 5-Amino-6-(5'-phosphoribosylamino)uracil. 2,5-Diamino-6-(5-phospho-D-ribosylamino)pyrimidin-4(3H)-one + H2O <=> 5-Amino-6-(5'-phosphoribosylamino)uracil + Ammonia (R03459, EC 3.5.4.26). Catalysed by diaminohydroxyphosphoribosylaminopyrimidine deaminase / 5-amino-6-(5-phosphoribosylamino)uracil reductase: ribD (BSUW23_11435).
Step 3: 5-Amino-6-(5'-phosphoribosylamino)uracil <=> 5-Amino-6-(5'-phospho-D-ribitylamino)uracil. 5-Amino-6-(5'-phospho-D-ribitylamino)uracil + NADP+ <=> 5-Amino-6-(5'-phosphoribosylamino)uracil + NADPH + H+ (R03458, EC 1.1.1.193). Catalysed by diaminohydroxyphosphoribosylaminopyrimidine deaminase / 5-amino-6-(5-phosphoribosylamino)uracil reductase: ribD.
Step 4: 5-Amino-6-(5'-phospho-D-ribitylamino)uracil <=> 5-Amino-6-(1-D-ribitylamino)uracil. 5-Amino-6-(5'-phospho-D-ribitylamino)uracil + H2O <=> 5-Amino-6-(1-D-ribitylamino)uracil + Orthophosphate (R07280, EC 3.1.3.104). Catalysed by 5-amino-6-(5-phospho-D-ribitylamino)uracil phosphatase: ycsE (BSUW23_02095), yitU (BSUW23_05625), ywtE (BSUW23_17620).
Step 5: New starting compound: D-Ribulose 5-phosphate <=> L-3,4-Dihydroxybutan-2-one 4-phosphate. D-Ribulose 5-phosphate <=> L-3,4-Dihydroxybutan-2-one 4-phosphate + Formate (R07281, EC 4.1.99.12). Catalysed by 3,4-dihydroxy 2-butanone 4-phosphate synthase / GTP cyclohydrolase II: ribA.
Step 6: 5-Amino-6-(1-D-ribitylamino)uracil + L-3,4-Dihydroxybutan-2-one 4-phosphate <=> 6,7-Dimethyl-8-(D-ribityl)lumazine. 5-Amino-6-(1-D-ribitylamino)uracil + L-3,4-Dihydroxybutan-2-one 4-phosphate <=> 6,7-Dimethyl-8-(D-ribityl)lumazine + 2 H2O + Orthophosphate (R04457, EC 2.5.1.78). Catalysed by 6,7-dimethyl-8-ribityllumazine synthase: ribH (BSUW23_11420).
Step 7: 6,7-Dimethyl-8-(D-ribityl)lumazine <=> Riboflavin. 2 6,7-Dimethyl-8-(D-ribityl)lumazine <=> Riboflavin + 5-Amino-6-(1-D-ribitylamino)uracil (R00066, EC 2.5.1.9). Catalysed by riboflavin synthase: ribE (BSUW23_11430).
Step 8: Riboflavin <=> FMN. ATP + Riboflavin <=> ADP + FMN (R00549, EC 2.7.1.26). Catalysed by riboflavin kinase / FMN adenylyltransferase: ribC (BSUW23_08585).
Step 9: FMN <=> FAD. ATP + FMN <=> Diphosphate + FAD (R00161, EC 2.7.7.2). Catalysed by riboflavin kinase / FMN adenylyltransferase: ribC.

## Gluconeogenesis, oxaloacetate => fructose-6P (module M00003, complete in this genome)
Step 1: Oxaloacetate <=> Phosphoenolpyruvate. ATP + Oxaloacetate <=> ADP + Phosphoenolpyruvate + CO2 (R00341, EC 4.1.1.49). Catalysed by phosphoenolpyruvate carboxykinase (ATP): pckA (BSUW23_14820).
Step 2: Phosphoenolpyruvate <=> 2-Phospho-D-glycerate. Reaction R00658 (eno), as in step 9 of module M00001.
Step 3: 2-Phospho-D-glycerate <=> 3-Phospho-D-glycerate. Reaction R01518 (pgm), as in step 8 of module M00001.
Step 4: 3-Phospho-D-glycerate <=> 3-Phospho-D-glyceroyl phosphate. Reaction R01512 (pgk), as in step 7 of module M00001.
Step 5: 3-Phospho-D-glyceroyl phosphate <=> D-Glyceraldehyde 3-phosphate. Reaction R01061 (gapA, gapB), as in step 6 of module M00001. Alternatively: Reaction R01063 (gapB), as in step 6 of module M00001.
Step 6: D-Glyceraldehyde 3-phosphate <=> Glycerone phosphate. Reaction R01015 (tpiA), as in step 5 of module M00001.
Step 7: Glycerone phosphate + D-Glyceraldehyde 3-phosphate <=> D-Fructose 1,6-bisphosphate. Reaction R01068 (fbaA), as in step 4 of module M00001.
Step 8: D-Fructose 1,6-bisphosphate <=> D-Fructose 6-phosphate. D-Fructose 1,6-bisphosphate + H2O <=> D-Fructose 6-phosphate + Orthophosphate (R00762, EC 3.1.3.11). Catalysed by fructose-1,6-bisphosphatase II: ywjI (BSUW23_18315); fructose-1,6-bisphosphatase III: fbp (BSUW23_20025).

## Menaquinone biosynthesis, chorismate (+ polyprenyl-PP) => menaquinol (module M00116, complete in this genome)
Step 1: Chorismate <=> Isochorismate (R01717, EC 5.4.4.2). Catalysed by isochorismate synthase: dhbC (BSUW23_15555); menaquinone-specific isochorismate synthase: menF (BSUW23_14965).
Step 2: Isochorismate <=> 2-Succinyl-5-enolpyruvyl-6-hydroxy-3-cyclohexene-1-carboxylate. Isochorismate + 2-Oxoglutarate <=> 2-Succinyl-5-enolpyruvyl-6-hydroxy-3-cyclohexene-1-carboxylate + CO2 (R08165, EC 2.2.1.9). Catalysed by 2-succinyl-5-enolpyruvyl-6-hydroxy-3-cyclohexene-1-carboxylate synthase: menD (BSUW23_14960).
Step 3: 2-Succinyl-5-enolpyruvyl-6-hydroxy-3-cyclohexene-1-carboxylate <=> (1R,6R)-6-Hydroxy-2-succinylcyclohexa-2,4-diene-1-carboxylate. 2-Succinyl-5-enolpyruvyl-6-hydroxy-3-cyclohexene-1-carboxylate <=> (1R,6R)-6-Hydroxy-2-succinylcyclohexa-2,4-diene-1-carboxylate + Pyruvate (R08166, EC 4.2.99.20). Catalysed by 2-succinyl-6-hydroxy-2,4-cyclohexadiene-1-carboxylate synthase: ytxM (BSUW23_14955).
Step 4: (1R,6R)-6-Hydroxy-2-succinylcyclohexa-2,4-diene-1-carboxylate <=> 2-Succinylbenzoate. 2-Succinylbenzoate + H2O <=> (1R,6R)-6-Hydroxy-2-succinylcyclohexa-2,4-diene-1-carboxylate (R04031, EC 4.2.1.113). Catalysed by o-succinylbenzoate synthase: menC (BSUW23_14940).
Step 5: 2-Succinylbenzoate <=> 2-Succinylbenzoyl-CoA. ATP + 2-Succinylbenzoate + CoA <=> AMP + Diphosphate + 2-Succinylbenzoyl-CoA (R04030, EC 6.2.1.26). Catalysed by o-succinylbenzoate---CoA ligase: menE (BSUW23_14945).
Step 6: 2-Succinylbenzoyl-CoA <=> 1,4-Dihydroxy-2-naphthoyl-CoA. 2-Succinylbenzoyl-CoA <=> 1,4-Dihydroxy-2-naphthoyl-CoA + H2O (R07263, EC 4.1.3.36). Catalysed by naphthoate synthase: menB (BSUW23_14950).
Step 7: 1,4-Dihydroxy-2-naphthoyl-CoA <=> 1,4-Dihydroxy-2-naphthoate. 1,4-Dihydroxy-2-naphthoyl-CoA + H2O <=> 1,4-Dihydroxy-2-naphthoate + CoA (R07262, EC 3.1.2.28). Catalysed by 1,4-dihydroxy-2-naphthoyl-CoA hydrolase: yuxO (BSUW23_15400).
Step 8: 1,4-Dihydroxy-2-naphthoate + all-trans-Polyprenyl diphosphate <=> Demethylmenaquinol. all-trans-Polyprenyl diphosphate + 1,4-Dihydroxy-2-naphthoate <=> Demethylmenaquinol + Diphosphate + CO2 (R10757, EC 2.5.1.74). Catalysed by 1,4-dihydroxy-2-naphthoate polyprenyltransferase: menA (BSUW23_19075).
Step 9: Demethylmenaquinol <=> Menaquinol. Demethylmenaquinol + S-Adenosyl-L-methionine <=> Menaquinol + S-Adenosyl-L-homocysteine (R09736, EC 2.1.1.163). Catalysed by demethylmenaquinone methyltransferase / 2-methoxy-6-polyprenyl-1,4-benzoquinol methylase: menH (BSUW23_11160).

## C5 isoprenoid biosynthesis, non-mevalonate pathway (module M00096, complete in this genome)
Step 1: D-Glyceraldehyde 3-phosphate + Pyruvate <=> 1-Deoxy-D-xylulose 5-phosphate. Pyruvate + D-Glyceraldehyde 3-phosphate <=> 1-Deoxy-D-xylulose 5-phosphate + CO2 (R05636, EC 2.2.1.7). Catalysed by 1-deoxy-D-xylulose-5-phosphate synthase: dxs (BSUW23_12010).
Step 2: 1-Deoxy-D-xylulose 5-phosphate <=> 2-C-Methyl-D-erythritol 4-phosphate. 2-C-Methyl-D-erythritol 4-phosphate + NADP+ <=> 1-Deoxy-D-xylulose 5-phosphate + NADPH + H+ (R05688, EC 1.1.1.267). Catalysed by 1-deoxy-D-xylulose-5-phosphate reductoisomerase: dxr (BSUW23_08525).
Step 3: 2-C-Methyl-D-erythritol 4-phosphate <=> 4-(Cytidine 5'-diphospho)-2-C-methyl-D-erythritol. 2-C-Methyl-D-erythritol 4-phosphate + CTP <=> 4-(Cytidine 5'-diphospho)-2-C-methyl-D-erythritol + Diphosphate (R05633, EC 2.7.7.60). Catalysed by 2-C-methyl-D-erythritol 4-phosphate cytidylyltransferase: ispD (BSUW23_00460).
Step 4: 4-(Cytidine 5'-diphospho)-2-C-methyl-D-erythritol <=> 2-Phospho-4-(cytidine 5'-diphospho)-2-C-methyl-D-erythritol. 4-(Cytidine 5'-diphospho)-2-C-methyl-D-erythritol + ATP <=> 2-Phospho-4-(cytidine 5'-diphospho)-2-C-methyl-D-erythritol + ADP (R05634, EC 2.7.1.148). Catalysed by 4-diphosphocytidyl-2-C-methyl-D-erythritol kinase: ispE (BSUW23_00235).
Step 5: 2-Phospho-4-(cytidine 5'-diphospho)-2-C-methyl-D-erythritol <=> 2-C-Methyl-D-erythritol 2,4-cyclodiphosphate. 2-Phospho-4-(cytidine 5'-diphospho)-2-C-methyl-D-erythritol <=> 2-C-Methyl-D-erythritol 2,4-cyclodiphosphate + CMP (R05637, EC 4.6.1.12). Catalysed by 2-C-methyl-D-erythritol 2,4-cyclodiphosphate synthase: ispF (BSUW23_00465).
Step 6: 2-C-Methyl-D-erythritol 2,4-cyclodiphosphate <=> 1-Hydroxy-2-methyl-2-butenyl 4-diphosphate. 2-C-Methyl-D-erythritol 2,4-cyclodiphosphate + 2 Reduced ferredoxin <=> 1-Hydroxy-2-methyl-2-butenyl 4-diphosphate + H2O + 2 Oxidized ferredoxin (R08689, EC 1.17.7.1). Catalysed by (E)-4-hydroxy-3-methylbut-2-enyl-diphosphate synthase: ispG (BSUW23_12425). Alternatively: 1-Hydroxy-2-methyl-2-butenyl 4-diphosphate + H2O + Oxidized flavodoxin <=> 2-C-Methyl-D-erythritol 2,4-cyclodiphosphate + Reduced flavodoxin (R10859, EC 1.17.7.3). Catalysed by (E)-4-hydroxy-3-methylbut-2-enyl-diphosphate synthase: ispG.
Step 7: 1-Hydroxy-2-methyl-2-butenyl 4-diphosphate <=> Isopentenyl diphosphate. 1-Hydroxy-2-methyl-2-butenyl 4-diphosphate + 2 Reduced ferredoxin + 2 H+ <=> Isopentenyl diphosphate + 2 Oxidized ferredoxin + H2O (R05884, EC 1.17.7.4). Catalysed by 4-hydroxy-3-methylbut-2-en-1-yl diphosphate reductase: ispH (BSUW23_12470).
Step 8: Isopentenyl diphosphate <=> Dimethylallyl diphosphate (R01123, EC 5.3.3.2). Catalysed by isopentenyl-diphosphate Delta-isomerase: fni (BSUW23_11230).

## Heme biosynthesis, bacteria, glutamyl-tRNA => coproporphyrin III => heme (module M00926, complete in this genome)
Step 1: L-Glutamyl-tRNA(Glu) <=> (S)-4-Amino-5-oxopentanoate. L-Glutamyl-tRNA(Glu) + NADPH + H+ <=> (S)-4-Amino-5-oxopentanoate + tRNA(Glu) + NADP+ (R04109, EC 1.2.1.70). Catalysed by glutamyl-tRNA reductase: hemA (BSUW23_13655).
Step 2: (S)-4-Amino-5-oxopentanoate <=> 5-Aminolevulinate. 5-Aminolevulinate <=> (S)-4-Amino-5-oxopentanoate (R02272, EC 5.4.3.8). Catalysed by glutamate-1-semialdehyde 2,1-aminomutase: gsaB (BSUW23_04385), hemL (BSUW23_13630).
Step 3: 5-Aminolevulinate <=> Porphobilinogen. 2 5-Aminolevulinate <=> Porphobilinogen + 2 H2O (R00036, EC 4.2.1.24). Catalysed by porphobilinogen synthase: hemB (BSUW23_13635).
Step 4: Porphobilinogen <=> Hydroxymethylbilane. 4 Porphobilinogen + H2O <=> Hydroxymethylbilane + 4 Ammonia (R00084, EC 2.5.1.61). Catalysed by hydroxymethylbilane synthase: hemC (BSUW23_13645).
Step 5: Hydroxymethylbilane <=> Uroporphyrinogen III. Hydroxymethylbilane <=> Uroporphyrinogen III + H2O (R03165, EC 4.2.1.75). Catalysed by uroporphyrinogen-III synthase: yjjA (BSUW23_06225), hemD (BSUW23_13640); uroporphyrinogen III methyltransferase / synthase: nasF (BSUW23_01675).
Step 6: Uroporphyrinogen III <=> Coproporphyrinogen III. Uroporphyrinogen III <=> Coproporphyrinogen III + 4 CO2 (R03197, EC 4.1.1.37). Catalysed by uroporphyrinogen decarboxylase: hemE (BSUW23_05120).
Step 7: Coproporphyrinogen III <=> Coproporphyrin III. Coproporphyrinogen III + 3 Oxygen <=> Coproporphyrin III + 3 Hydrogen peroxide (R04178, EC 1.3.3.15). Catalysed by protoporphyrinogen/coproporphyrinogen III oxidase: hemY (BSUW23_05130).
Step 8: Coproporphyrin III <=> Fe-coproporphyrin III. Fe-coproporphyrin III + 2 H+ <=> Coproporphyrin III + Fe2+ (R11329, EC 4.99.1.9). Catalysed by protoporphyrin/coproporphyrin ferrochelatase: hemH (BSUW23_05125).
Step 9: Fe-coproporphyrin III <=> Heme. Fe-coproporphyrin III + 2 Hydrogen peroxide <=> Heme + 2 CO2 + 4 H2O (R11522, EC 1.3.98.5). Catalysed by hydrogen peroxide-dependent heme synthase: ywfI (BSUW23_18605).

## Thiamine biosynthesis, prokaryotes, AIR (+ DXP/glycine) => TMP/TPP (module M00895, complete in this genome)
Step 1: Sulfur-carrier protein <=> Adenylyl-[sulfur-carrier protein]. Sulfur-carrier protein + ATP <=> Adenylyl-[sulfur-carrier protein] + Diphosphate (R07459, EC 2.7.7.73). Catalysed by sulfur carrier protein ThiS adenylyltransferase: thiF (BSUW23_05915).
Step 2: Adenylyl-[sulfur-carrier protein] <=> Thiocarboxy-[sulfur-carrier protein]. [Enzyme]-S-sulfanylcysteine + Adenylyl-[sulfur-carrier protein] + Reduced acceptor <=> AMP + Thiocarboxy-[sulfur-carrier protein] + [Enzyme]-cysteine + Acceptor (R07461, EC 2.8.1.4). Catalysed by tRNA uracil 4-sulfurtransferase: thiI (BSUW23_14330).
Step 3: New starting compound: Glycine <=> Iminoglycine. Glycine + Oxygen <=> Iminoglycine + Hydrogen peroxide (R07463, EC 1.4.3.19). Catalysed by glycine oxidase: thiO (BSUW23_05900).
Step 4: 1-Deoxy-D-xylulose 5-phosphate + Iminoglycine + Thiocarboxy-[sulfur-carrier protein] <=> 2-[(2R,5Z)-2-Carboxy-4-methylthiazol-5(2H)-ylidene]ethyl phosphate. 1-Deoxy-D-xylulose 5-phosphate + Iminoglycine + Thiocarboxy-[sulfur-carrier protein] <=> 2-[(2R,5Z)-2-Carboxy-4-methylthiazol-5(2H)-ylidene]ethyl phosphate + Sulfur-carrier protein + 2 H2O (R10247, EC 2.8.1.10). Catalysed by thiazole synthase: thiG (BSUW23_05910).
Step 5: 2-[(2R,5Z)-2-Carboxy-4-methylthiazol-5(2H)-ylidene]ethyl phosphate <=> 2-(2-Carboxy-4-methylthiazol-5-yl)ethyl phosphate (R09977, EC 5.3.99.10). Catalysed by thiazole tautomerase (transcriptional regulator TenI): tenI (BSUW23_05895).
Step 6: New starting compound: Aminoimidazole ribotide <=> 4-Amino-2-methyl-5-(phosphooxymethyl)pyrimidine. Aminoimidazole ribotide + S-Adenosyl-L-methionine <=> 4-Amino-2-methyl-5-(phosphooxymethyl)pyrimidine + 5'-Deoxyadenosine + L-Methionine + Formate + CO (R03472, EC 4.1.99.17). Catalysed by phosphomethylpyrimidine synthase: thiC (BSUW23_04435).
Step 7: 4-Amino-2-methyl-5-(phosphooxymethyl)pyrimidine <=> 4-Amino-5-hydroxymethyl-2-methylpyrimidine diphosphate. ATP + 4-Amino-2-methyl-5-(phosphooxymethyl)pyrimidine <=> ADP + 4-Amino-5-hydroxymethyl-2-methylpyrimidine diphosphate (R04509, EC 2.7.4.7). Catalysed by hydroxymethylpyrimidine/phosphomethylpyrimidine kinase: thiD (BSUW23_05920).
Step 8: 4-Amino-5-hydroxymethyl-2-methylpyrimidine diphosphate + 2-(2-Carboxy-4-methylthiazol-5-yl)ethyl phosphate <=> Thiamin monophosphate. 4-Amino-5-hydroxymethyl-2-methylpyrimidine diphosphate + 2-(2-Carboxy-4-methylthiazol-5-yl)ethyl phosphate <=> Thiamin monophosphate + Diphosphate + CO2 (R10712, EC 2.5.1.3). Catalysed by thiamine-phosphate pyrophosphorylase: thiE (BSUW23_18935).
Step 9: Thiamin monophosphate <=> Thiamin diphosphate. ATP + Thiamin monophosphate <=> ADP + Thiamin diphosphate (R00617, EC 2.7.4.16). Catalysed by thiamine-monophosphate kinase: thiL (BSUW23_03020).

## Deoxyribonucleotide biosynthesis, ADP/GDP/CDP/UDP => dATP/dGTP/dCTP/dUTP (module M00053, complete in this genome)
Step 1: ADP <=> dADP. dADP + Thioredoxin disulfide + H2O <=> Thioredoxin + ADP (R02017, EC 1.17.4.1). Catalysed by ribonucleoside-diphosphate reductase alpha chain: nrdE (BSUW23_08940); ribonucleoside-diphosphate reductase beta chain: nrdF (BSUW23_08945).
Step 2: dADP <=> dATP. ATP + dADP <=> ADP + dATP (R01137, EC 2.7.4.6). Catalysed by nucleoside-diphosphate kinase: ndk (BSUW23_11150).
Step 3: New starting compound: GDP <=> dGDP. dGDP + Thioredoxin disulfide + H2O <=> GDP + Thioredoxin (R02019, EC 1.17.4.1). Catalysed by ribonucleoside-diphosphate reductase alpha chain: nrdE; ribonucleoside-diphosphate reductase beta chain: nrdF.
Step 4: dGDP <=> dGTP. ATP + dGDP <=> ADP + dGTP (R01857, EC 2.7.4.6). Catalysed by nucleoside-diphosphate kinase: ndk.
Step 5: New starting compound: CDP <=> dCDP. dCDP + Thioredoxin disulfide + H2O <=> Thioredoxin + CDP (R02024, EC 1.17.4.1). Catalysed by ribonucleoside-diphosphate reductase alpha chain: nrdE; ribonucleoside-diphosphate reductase beta chain: nrdF.
Step 6: dCDP <=> dCTP. ATP + dCDP <=> ADP + dCTP (R02326, EC 2.7.4.6). Catalysed by nucleoside-diphosphate kinase: ndk.
Step 7: New starting compound: UDP <=> dUDP. dUDP + Thioredoxin disulfide + H2O <=> Thioredoxin + UDP (R02018, EC 1.17.4.1). Catalysed by ribonucleoside-diphosphate reductase alpha chain: nrdE; ribonucleoside-diphosphate reductase beta chain: nrdF.
Step 8: dUDP <=> dUTP. ATP + dUDP <=> ADP + dUTP (R02331, EC 2.7.4.6). Catalysed by nucleoside-diphosphate kinase: ndk.

## Siroheme biosynthesis, glutamyl-tRNA => siroheme (module M00846, complete in this genome)
Step 1: L-Glutamyl-tRNA(Glu) <=> (S)-4-Amino-5-oxopentanoate. Reaction R04109 (hemA), as in step 1 of module M00926.
Step 2: (S)-4-Amino-5-oxopentanoate <=> 5-Aminolevulinate. Reaction R02272 (gsaB, hemL), as in step 2 of module M00926.
Step 3: 5-Aminolevulinate <=> Porphobilinogen. Reaction R00036 (hemB), as in step 3 of module M00926.
Step 4: Porphobilinogen <=> Hydroxymethylbilane. Reaction R00084 (hemC), as in step 4 of module M00926.
Step 5: Hydroxymethylbilane <=> Uroporphyrinogen III. Reaction R03165 (yjjA, hemD, nasF), as in step 5 of module M00926.
Step 6: Uroporphyrinogen III <=> Precorrin 2. 2 S-Adenosyl-L-methionine + Uroporphyrinogen III <=> 2 S-Adenosyl-L-homocysteine + Precorrin 2 (R03194, EC 2.1.1.107). Catalysed by uroporphyrin-III C-methyltransferase: sumT (BSUW23_08035); uroporphyrinogen III methyltransferase / synthase: nasF.
Step 7: Precorrin 2 <=> Sirohydrochlorin. Precorrin 2 + NAD+ <=> Sirohydrochlorin + NADH + H+ (R03947, EC 1.3.1.76). Catalysed by precorrin-2 dehydrogenase: sirC (BSUW23_08045).
Step 8: Sirohydrochlorin <=> Siroheme. Siroheme + 2 H+ <=> Fe2+ + Sirohydrochlorin (R02864, EC 4.99.1.4). Catalysed by sirohydrochlorin ferrochelatase: sirB (BSUW23_08040).

## PreQ1 biosynthesis, GTP => 7-Aminomethyl-7-deazaguanine (module M00988, complete in this genome)
Step 1: GTP <=> Formamidopyrimidine nucleoside triphosphate. Reaction R00428 (folE, folEB), as in step 1 of module M00126.
Step 2: Formamidopyrimidine nucleoside triphosphate <=> 2,5-Diaminopyrimidine nucleoside triphosphate. Reaction R05046 (folE, folEB), as in step 2 of module M00126.
Step 3: 2,5-Diaminopyrimidine nucleoside triphosphate <=> 2,5-Diamino-6-(5'-triphosphoryl-3',4'-trihydroxy-2'-oxopentyl)-amino-4-oxopyrimidine. Reaction R05048 (folE, folEB), as in step 3 of module M00126.
Step 4: 2,5-Diamino-6-(5'-triphosphoryl-3',4'-trihydroxy-2'-oxopentyl)-amino-4-oxopyrimidine <=> 7,8-Dihydroneopterin 3'-triphosphate. Reaction R04639 (folE, folEB), as in step 4 of module M00126.
Step 5: 7,8-Dihydroneopterin 3'-triphosphate <=> 6-Carboxy-5,6,7,8-tetrahydropterin. 7,8-Dihydroneopterin 3'-triphosphate + H2O <=> 6-Carboxy-5,6,7,8-tetrahydropterin + Acetaldehyde + Triphosphate (R09959, EC 4.1.2.50). Catalysed by 6-pyruvoyltetrahydropterin/6-carboxytetrahydropterin synthase: queD (BSUW23_07055).
Step 6: 6-Carboxy-5,6,7,8-tetrahydropterin <=> 7-Carboxy-7-carbaguanine. 6-Carboxy-5,6,7,8-tetrahydropterin <=> 7-Carboxy-7-carbaguanine + Ammonia (R10002, EC 4.3.99.3). Catalysed by 7-carboxy-7-deazaguanine synthase: queE (BSUW23_07060).
Step 7: 7-Carboxy-7-carbaguanine <=> 7-Cyano-7-carbaguanine. 2 ATP + Ammonia + 7-Carboxy-7-carbaguanine <=> 2 AMP + 2 Diphosphate + 7-Cyano-7-carbaguanine (R09978, EC 6.3.4.20). Catalysed by 7-cyano-7-deazaguanine synthase: queC (BSUW23_07050).
Step 8: 7-Cyano-7-carbaguanine <=> 7-Aminomethyl-7-carbaguanine. 7-Aminomethyl-7-carbaguanine + 2 NADP+ <=> 7-Cyano-7-carbaguanine + 2 NADPH + 2 H+ (R07605, EC 1.7.1.13). Catalysed by 7-cyano-7-deazaguanine reductase: queF (BSUW23_07065).

## Shikimate pathway, phosphoenolpyruvate + erythrose-4P => chorismate (module M00022, complete in this genome)
Step 1: Phosphoenolpyruvate + D-Erythrose 4-phosphate <=> 2-Dehydro-3-deoxy-D-arabino-heptonate 7-phosphate. Phosphoenolpyruvate + D-Erythrose 4-phosphate + H2O <=> 2-Dehydro-3-deoxy-D-arabino-heptonate 7-phosphate + Orthophosphate (R01826, EC 2.5.1.54). Catalysed by 3-deoxy-7-phosphoheptulonate synthase / chorismate mutase: aroA (BSUW23_14420).
Step 2: 2-Dehydro-3-deoxy-D-arabino-heptonate 7-phosphate <=> 3-Dehydroquinate. 2-Dehydro-3-deoxy-D-arabino-heptonate 7-phosphate <=> 3-Dehydroquinate + Orthophosphate (R03083, EC 4.2.3.4). Catalysed by 3-dehydroquinate synthase: aroB (BSUW23_11135).
Step 3: 3-Dehydroquinate <=> 3-Dehydroshikimate. 3-Dehydroquinate <=> 3-Dehydroshikimate + H2O (R03084, EC 4.2.1.10). Catalysed by 3-dehydroquinate dehydratase I: aroC (BSUW23_11335); 3-dehydroquinate dehydratase II: yqhS (BSUW23_12115).
Step 4: 3-Dehydroshikimate <=> Shikimate. Shikimate + NADP+ <=> 3-Dehydroshikimate + NADPH + H+ (R02413, EC 1.1.1.25). Catalysed by shikimate dehydrogenase: aroD (BSUW23_12730).
Step 5: Shikimate <=> Shikimate 3-phosphate. ATP + Shikimate <=> ADP + Shikimate 3-phosphate (R02412, EC 2.7.1.71). Catalysed by shikimate kinase: aroK (BSUW23_01610).
Step 6: Shikimate 3-phosphate <=> 5-O-(1-Carboxyvinyl)-3-phosphoshikimate. Phosphoenolpyruvate + Shikimate 3-phosphate <=> Orthophosphate + 5-O-(1-Carboxyvinyl)-3-phosphoshikimate (R03460, EC 2.5.1.19). Catalysed by 3-phosphoshikimate 1-carboxyvinyltransferase: aroE (BSUW23_11085).
Step 7: 5-O-(1-Carboxyvinyl)-3-phosphoshikimate <=> Chorismate. 5-O-(1-Carboxyvinyl)-3-phosphoshikimate <=> Chorismate + Orthophosphate (R01714, EC 4.2.3.5). Catalysed by chorismate synthase: aroF (BSUW23_11140).

## UDP-MurNAc biosynthesis, Fru-6P => UDP-MurNAc (module M00995, complete in this genome)
Step 1: D-Fructose 6-phosphate <=> D-Glucosamine 6-phosphate. L-Glutamine + D-Fructose 6-phosphate <=> L-Glutamate + D-Glucosamine 6-phosphate (R00768, EC 2.6.1.16). Catalysed by glutamine---fructose-6-phosphate transaminase (isomerizing): glmS (BSUW23_00920).
Step 2: D-Glucosamine 6-phosphate <=> alpha-D-Glucosamine 1-phosphate. alpha-D-Glucosamine 1-phosphate <=> D-Glucosamine 6-phosphate (R02060, EC 5.4.2.10). Catalysed by phosphoglucosamine mutase: glmM (BSUW23_00915).
